Pathway: Biosynthesis of nucleotide sugars - Erysipelothrix inopinata
KEGG pathway eio01250
Organism: Erysipelothrix inopinata (Prokaryotes > Bacteria > other Bacillota > Erysipelothrix)
Derived from the reference map by orthology, which does not show that the pathway is active here.
Class: Pathway map

## UDP-L-FucNAc biosynthesis, UDP-GlcNAc => UDP-L-FucNAc (module M00923, complete in this genome)
1) UDP-N-acetyl-alpha-D-glucosamine => UDP-2-acetamido-2,6-dideoxy-beta-L-arabino-hexos-4-ulose. UDP-N-acetyl-alpha-D-glucosamine <=> UDP-2-acetamido-2,6-dideoxy-beta-L-arabino-hexos-4-ulose + H2O (R09697, EC 4.2.1.115). Catalysed by UDP-N-acetylglucosamine 4,6-dehydratase: H9L01_00370, H9L01_07860.
2) UDP-2-acetamido-2,6-dideoxy-beta-L-arabino-hexos-4-ulose <=> UDP-2-acetamido-2,6-dideoxy-beta-L-lyxo-4-hexulose (R12553, EC 1.1.1.367). Catalysed by UDP-2-acetamido-2,6-beta-L-arabino-hexul-4-ose reductase: H9L01_07865.
3) UDP-2-acetamido-2,6-dideoxy-beta-L-lyxo-4-hexulose => UDP-2-acetamido-2,6-dideoxy-beta-L-talose. UDP-2-acetamido-2,6-dideoxy-beta-L-lyxo-4-hexulose + NADPH + H+ <=> UDP-2-acetamido-2,6-dideoxy-beta-L-talose + NADP+ (R12552, EC 1.1.1.367). Catalysed by UDP-2-acetamido-2,6-beta-L-arabino-hexul-4-ose reductase: H9L01_07865.
4) UDP-2-acetamido-2,6-dideoxy-beta-L-talose <=> UDP-N-acetyl-beta-L-fucosamine (R10676, EC 5.1.3.28). Catalysed by UDP-N-acetyl-L-fucosamine synthase: wecB (H9L01_07870).

## UDP-GalNAcA biosynthesis, UDP-GlcNAc => UDP-GalNAcA (module M01036, complete in this genome)
1) UDP-N-acetyl-alpha-D-glucosamine => UDP-N-acetyl-2-amino-2-deoxy-D-glucuronate. UDP-N-acetyl-alpha-D-glucosamine + 2 NAD+ + H2O <=> UDP-N-acetyl-2-amino-2-deoxy-D-glucuronate + 2 NADH + 2 H+ (R00421, EC 1.1.1.136). Catalysed by UDP-N-acetyl-D-glucosamine/UDP-N-acetyl-D-galactosamine dehydrogenase: H9L01_07830.
2) UDP-N-acetyl-2-amino-2-deoxy-D-glucuronate <=> UDP-N-acetyl-D-galactosaminuronic acid (R08706, EC 5.1.3.45). Catalysed by UDP-N-acetylglucosamine/UDP-N-acetyl-alpha-D-glucosaminouronate 4-epimerase: H9L01_07835.
3) From the substrate of step 1: UDP-N-acetyl-alpha-D-glucosamine <=> UDP-N-acetyl-D-galactosamine (R00418, EC 5.1.3.7). Catalysed by UDP-N-acetylglucosamine/UDP-N-acetyl-alpha-D-glucosaminouronate 4-epimerase: H9L01_07835.
4) UDP-N-acetyl-D-galactosamine => UDP-N-acetyl-D-galactosaminuronic acid. UDP-N-acetyl-D-galactosamine + 2 NAD+ + H2O <=> UDP-N-acetyl-D-galactosaminuronic acid + 2 NADH + 2 H+ (R06894, EC 1.1.1.-). Catalysed by UDP-N-acetyl-D-glucosamine/UDP-N-acetyl-D-galactosamine dehydrogenase: H9L01_07830.

## UDP-MurNAc biosynthesis, Fru-6P => UDP-MurNAc (module M00995, partly present)
1) D-Fructose 6-phosphate => D-Glucosamine 6-phosphate. Reaction R00768. No gene is listed for this step.
2) D-Glucosamine 6-phosphate => alpha-D-Glucosamine 1-phosphate. alpha-D-Glucosamine 1-phosphate <=> D-Glucosamine 6-phosphate (R02060, EC 5.4.2.10). Catalysed by phosphoglucosamine mutase: H9L01_01660.
3) alpha-D-Glucosamine 1-phosphate => N-Acetyl-alpha-D-glucosamine 1-phosphate. Acetyl-CoA + alpha-D-Glucosamine 1-phosphate <=> CoA + N-Acetyl-alpha-D-glucosamine 1-phosphate (R05332, EC 2.3.1.157). Catalysed by bifunctional UDP-N-acetylglucosamine pyrophosphorylase / glucosamine-1-phosphate N-acetyltransferase: glmU (H9L01_02650).
4) N-Acetyl-alpha-D-glucosamine 1-phosphate => UDP-N-acetyl-alpha-D-glucosamine. UTP + N-Acetyl-alpha-D-glucosamine 1-phosphate <=> Diphosphate + UDP-N-acetyl-alpha-D-glucosamine (R00416, EC 2.7.7.23). Catalysed by bifunctional UDP-N-acetylglucosamine pyrophosphorylase / glucosamine-1-phosphate N-acetyltransferase: glmU.
5) UDP-N-acetyl-alpha-D-glucosamine => UDP-N-acetyl-3-(1-carboxyvinyl)-D-glucosamine. Phosphoenolpyruvate + UDP-N-acetyl-alpha-D-glucosamine <=> UDP-N-acetyl-3-(1-carboxyvinyl)-D-glucosamine + Orthophosphate (R00660, EC 2.5.1.7). Catalysed by UDP-N-acetylglucosamine 1-carboxyvinyltransferase: H9L01_02480.
6) UDP-N-acetyl-3-(1-carboxyvinyl)-D-glucosamine => UDP-N-acetylmuramate. UDP-N-acetylmuramate + NAD+ <=> UDP-N-acetyl-3-(1-carboxyvinyl)-D-glucosamine + NADH + H+ (R03191, EC 1.3.1.98). Catalysed by UDP-N-acetylmuramate dehydrogenase: murB (H9L01_09495). Alternatively: UDP-N-acetylmuramate + NADP+ <=> UDP-N-acetyl-3-(1-carboxyvinyl)-D-glucosamine + NADPH + H+ (R03192, EC 1.3.1.98). Catalysed by UDP-N-acetylmuramate dehydrogenase: murB.

## UDP-Glc biosynthesis, Glc => UDP-Glc (module M00549, partly present)
1) alpha-D-Glucose => alpha-D-Glucose 6-phosphate. ATP + alpha-D-Glucose <=> ADP + alpha-D-Glucose 6-phosphate (R01786, EC 2.7.1.2). Catalysed by glucokinase: H9L01_01140, H9L01_08875.
2) alpha-D-Glucose 6-phosphate => D-Glucose 1-phosphate. D-Glucose 1-phosphate <=> alpha-D-Glucose 6-phosphate (R00959, EC 5.4.2.2). Catalysed by phosphoglucomutase: H9L01_03465.
3) D-Glucose 1-phosphate => UDP-glucose. Reaction R00289. No gene is listed for this step.

## Further reactions
  D-Fructose 6-phosphate <=> D-Mannose 6-phosphate. D-Mannose 6-phosphate <=> D-Fructose 6-phosphate (R00772, EC 5.3.1.8). Catalysed by mannose-6-phosphate isomerase: H9L01_01135.
  1,6-Anhydro-N-acetyl-beta-muramate => N-Acetylmuramic acid 6-phosphate. ATP + 1,6-Anhydro-N-acetyl-beta-muramate + H2O <=> ADP + N-Acetylmuramic acid 6-phosphate (R12755, EC 2.7.1.170). Catalysed by anhydro-N-acetylmuramic acid kinase: H9L01_07820.
  alpha-D-Galactose => alpha-D-Galactose 1-phosphate. ATP + alpha-D-Galactose <=> ADP + alpha-D-Galactose 1-phosphate (R01092, EC 2.7.1.6). Catalysed by galactokinase: H9L01_06565.
  UDP-glucose <=> UDP-alpha-D-galactose (R00291, EC 5.1.3.2). Catalysed by UDP-glucose 4-epimerase: galE (H9L01_07745).
  D-Glucose 1-phosphate => ADP-glucose. ATP + D-Glucose 1-phosphate <=> Diphosphate + ADP-glucose (R00948, EC 2.7.7.27). Catalysed by glucose-1-phosphate adenylyltransferase: glgD (H9L01_10620), H9L01_10625.
  alpha-D-Glucose 6-phosphate <=> D-Fructose 6-phosphate (R13199, EC 5.3.1.9). Catalysed by glucose-6-phosphate isomerase: H9L01_02140.
  D-Fructose => D-Fructose 6-phosphate. ATP + D-Fructose <=> ADP + D-Fructose 6-phosphate (R00760, EC 2.7.1.4). Catalysed by fructokinase: H9L01_01255.

## Modules complete in this genome
  UDP-L-FucNAc biosynthesis, UDP-GlcNAc => UDP-L-FucNAc (M00923)
  UDP-GalNAcA biosynthesis, UDP-GlcNAc => UDP-GalNAcA (M01036)
